Leptolyngbya_sp.O-77 (paromita98/RECONSTRUCTION-OF-GENOME-SCALE-METABOLIC-MODEL): sulfide oxidation III (to sulfite)
Organism: an organism or community that the file does not name
3 reactions and 1 gene.

1. Sulfur:oxygen oxidoreductase, EC 1.13.11.18
   H2O + O2 + S -> H+ + Sulfite  (cytosol)
   Genes: NZ_AP017367_1_5266299_5266964

2. S-sulfanylglutathione:oxygen oxidoreductase, EC 1.13.11.18
   H2O + O2 + S-Sulfanylglutathione -> 2 H+ + GSH + Sulfite  (cytosol)
   Genes: NZ_AP017367_1_5266299_5266964
   KEGG R08678; MetaNetX MNXR112193

3. R08677, EC 1.13.11.18
   H+ + GSH + S <-> S-Sulfanylglutathione  (cytosol)
   Genes: NZ_AP017367_1_5266299_5266964